# Naphthalene degradation - Brucella suis bv. 2 PT09172
KEGG pathway bsuv00626
Organism: Brucella suis bv. 2 PT09172 (Prokaryotes > Bacteria > Alphaproteobacteria > Brucella)
Derived from the reference map by orthology, which does not show that the pathway is active here.
Class: Metabolism > Xenobiotics biodegradation and metabolism

## Reactions
1-Hydroxymethylnaphthalene => 1-Naphthaldehyde. 1-Hydroxymethylnaphthalene + NAD+ <=> 1-Naphthaldehyde + NADH + H+ (R06917, EC 1.1.1.1). Catalysed by alcohol dehydrogenase: BSPT2_I0855, BSPT2_II0675; S-(hydroxymethyl)glutathione dehydrogenase / alcohol dehydrogenase: BSPT2_I0129; alcohol dehydrogenase, propanol-preferring: BSPT2_I0203, BSPT2_I0639.
(2-Naphthyl)methanol => 2-Naphthaldehyde. (2-Naphthyl)methanol + NAD+ <=> 2-Naphthaldehyde + NADH + H+ (R06927, EC 1.1.1.1). Catalysed by alcohol dehydrogenase: BSPT2_I0855, BSPT2_II0675; S-(hydroxymethyl)glutathione dehydrogenase / alcohol dehydrogenase: BSPT2_I0129; alcohol dehydrogenase, propanol-preferring: BSPT2_I0203, BSPT2_I0639.
